Phenylobacterium-zucineum (paromita98/RECONSTRUCTION-OF-GENOME-SCALE-METABOLIC-MODEL): m-cresol degradation
Organism: Phenylobacterium zucineum
11 reactions and 3 genes.

1. 4-Hydroxybenzaldehyde:NADP+ oxidoreductase, EC 1.2.1.7
   H2O + NADP + p-Hydroxybenzaldehyde <=> 2 H+ + NADPH + 4-Hydroxybenzoate  (cytosol)
   Genes: NC_011144_1_1133395_1132082
   KEGG R01294; MetaNetX MNXR106904

2. benzaldehyde:NADP+ oxidoreductase, EC 1.2.1.7
   H2O + NADP + Benzaldehyde <=> 2 H+ + NADPH + Benzoate  (cytosol)
   Genes: NC_011144_1_1133395_1132082
   KEGG R01420; MetaNetX MNXR106982

3. cyclohexanol:NAD+ oxidoreductase, EC 1.1.1.245
   H+ + NADH + Cyclohexanone <=> NAD + Hexalin  (cytosol)
   Genes: NC_011144_1_3228188_3228952
   KEGG R02229; MetaNetX MNXR107392

4. Phenylethylalcohol:NAD+ oxidoreductase, EC 1.1.1.1
   NAD + 2-phenylethanol <=> H+ + NADH + alpha-Tolualdehyde  (cytosol)
   KEGG R02611; MetaNetX MNXR95722

5. 4-Hydroxyphenylethanol:NAD+ oxidoreductase, EC 1.1.1.1
   NAD + Tyrosol <=> H+ + NADH + 4-Hydroxyphenylacetaldehyde  (cytosol)
   KEGG R04304; MetaNetX MNXR108795

6. p-Methylbenzaldehyde:NADP+ oxidoreductase, EC 1.2.1.7
   H2O + NADP + p-Tolualdehyde <=> 2 H+ + NADPH + Toluate  (cytosol)
   Genes: NC_011144_1_1133395_1132082 or NC_011144_1_1841995_1843413
   KEGG R05289; MetaNetX MNXR109459

7. Benzaldehyde dehydrogenase, EC 1.2.1.7
   H2O + NAD + p-Tolualdehyde <=> 2 H+ + NADH + Toluate  (cytosol)
   Genes: NC_011144_1_1133395_1132082
   MetaNetX MNXR95031

8. rxn03934, EC 1.2.1.7
   H2O + NADP + o-Tolualdehyde <=> 2 H+ + NADPH + o-Toluate  (cytosol)
   Genes: NC_011144_1_1133395_1132082 or NC_011144_1_1841995_1843413
   KEGG R05663; MetaNetX MNXR109745

9. rxn03935, EC 1.2.1.7
   H2O + NADP + m-Tolualdehyde <=> 2 H+ + NADPH + m-toluate  (cytosol)
   Genes: NC_011144_1_1133395_1132082 or NC_011144_1_1841995_1843413
   KEGG R05664; MetaNetX MNXR109746

10. Benzaldehyde dehydrogenase, EC 1.2.1.7
   H2O + NAD + m-Tolualdehyde <=> 2 H+ + NADH + m-toluate  (cytosol)
   Genes: NC_011144_1_1133395_1132082
   MetaNetX MNXR94915

11. 3-hydroxybenzaldehyde:NADP+ oxidoreductase, EC 1.2.1.7
   H2O + NADP + 3-Hydroxybenzaldehyde <=> 2 H+ + NADPH + 3-Hydroxybenzoate  (cytosol)
   Genes: NC_011144_1_1133395_1132082
   KEGG R07666; MetaNetX MNXR111261